Path2Models BMID000000141569: Citrate cycle (TCA cycle)
Organism: Fervidobacterium pennivorans (strain DSM 9078 / Ven5)
17 reactions and 23 genes.
The model assigns no subsystems; reactions are grouped by the KEGG pathway of their KEGG reaction, so a group may be only a fragment of its pathway. Arrows are two-way because the pipeline did not curate directions.

reaction | equation | compartment | EC | gene rule | PMID
(S)-malate hydro-lyase (fumarate-forming) | H2O + fumarate(2-) <-> (S)-malate | intracellular | 4.2.1.2 | Ferpe_0623 or Ferpe_0624 | -
enzyme N6-(dihydrolipoyl)lysine:NAD+ oxidoreductase | H(+) + NADH(2-) + Enzyme N6-(lipoyl)lysine <-> dihydrolipoylprotein + NAD(+) | intracellular | 1.8.1.4 | Ferpe_0825 or Ferpe_0300 or Ferpe_0301 or Ferpe_0348 or Ferpe_0349 or Ferpe_0350 or Ferpe_0351 or Ferpe_1136 or Ferpe_1137 or Ferpe_1631 or Ferpe_1632 or Ferpe_1200 or Ferpe_1201 or Ferpe_1202 or Ferpe_1203 | -
succinyl-CoA:enzyme N6-(dihydrolipoyl)lysine S-succinyltransferase | dihydrolipoylprotein + succinyl-CoA(5-) <-> CoA + [Dihydrolipoyllysine-residue succinyltransferase] S-succinyldihydrolipoyllysine | intracellular | 2.3.1.61 | Ferpe_0300 or Ferpe_0301 or Ferpe_0348 or Ferpe_0349 or Ferpe_0350 or Ferpe_0351 or Ferpe_0825 or Ferpe_1136 or Ferpe_1137 or Ferpe_1631 or Ferpe_1632 | -
R03316 | [Dihydrolipoyllysine-residue succinyltransferase] S-succinyldihydrolipoyllysine + Thiamine diphosphate <-> 3-Carboxy-1-hydroxypropyl-ThPP + Enzyme N6-(lipoyl)lysine | intracellular | 1.2.4.2 | Ferpe_0300 or Ferpe_0301 or Ferpe_0348 or Ferpe_0349 or Ferpe_0350 or Ferpe_0351 or Ferpe_0825 or Ferpe_1136 or Ferpe_1137 or Ferpe_1631 or Ferpe_1632 | -
R00621 | 2 H(+) + 2-oxoglutarate + Thiamine diphosphate <-> CO(2) + 3-Carboxy-1-hydroxypropyl-ThPP | intracellular | 1.2.4.2 | Ferpe_0300 or Ferpe_0301 or Ferpe_0348 or Ferpe_0349 or Ferpe_0350 or Ferpe_0351 or Ferpe_0825 or Ferpe_1136 or Ferpe_1137 or Ferpe_1631 or Ferpe_1632 | -
ATP:oxaloacetate carboxy-lyase (transphosphorylating;phosphoenolpyruvate-forming) | CO(2) + ADP + phosphoenolpyruvate <-> ATP + oxaloacetate | intracellular | 4.1.1.49 | Ferpe_1804 | -
GTP:oxaloacetate carboxy-lyase (adding GTP;phosphoenolpyruvate-forming) | H(+) + oxaloacetate + GTP <-> CO(2) + GDP(2-) + phosphoenolpyruvate | intracellular | 4.1.1.32 | Ferpe_1804 | -
pyruvate:ferredoxin 2-oxidoreductase (CoA-acetylating) | H(+) + CO(2) + reduced ferredoxin + acetyl-CoA(4-) <-> CoA + oxidized ferredoxin + pyruvate | intracellular | 1.2.7.-, 1.2.7.1 | Ferpe_1200 or Ferpe_1201 or Ferpe_1202 or Ferpe_1203 or Ferpe_0825 | -
2-oxoglutarate:ferredoxin oxidoreductase (decarboxylating) | 2 H(+) + CO(2) + 2 reduced ferredoxin + succinyl-CoA(5-) <-> CoA + 2 oxidized ferredoxin + 2-oxoglutarate | intracellular | 1.2.7.3 | Ferpe_0300 or Ferpe_0301 or Ferpe_0348 or Ferpe_0349 or Ferpe_0350 or Ferpe_0351 or Ferpe_1136 or Ferpe_1137 or Ferpe_1631 or Ferpe_1632 or Ferpe_0825 | -
Pyruvate:carbon-dioxide ligase (ADP-forming) | pyruvate + ATP + bicarbonate <-> H(+) + oxaloacetate + ADP + phosphate | intracellular | 6.4.1.1 | Ferpe_1633 or Ferpe_1665 or Ferpe_2028 | -
ITP:oxaloacetate carboxy-lyase (adding ITP; phosphoenolpyruvate-forming) | H(+) + CO(2) + phosphoenolpyruvate + IDP <-> ITP(3-) + oxaloacetate | intracellular | 4.1.1.32, 4.1.1.49 | Ferpe_1804 | -
Succinate:CoA ligase (IDP-forming) | H(+) + phosphate + IDP + succinyl-CoA(5-) <-> CoA + succinate(2-) + ITP(3-) | intracellular | 6.2.1.4 | Ferpe_0305 or Ferpe_0306 | -
Succinate:CoA ligase (ADP-forming) | ADP + phosphate + succinyl-CoA(5-) <-> CoA + succinate(2-) + ATP | intracellular | 6.2.1.4, 6.2.1.5 | Ferpe_0305 or Ferpe_0306 | -
Succinate:CoA ligase (GDP-forming) | H(+) + CoA + succinate(2-) + GTP <-> GDP(2-) + phosphate + succinyl-CoA(5-) | intracellular | 6.2.1.4 | Ferpe_0305 or Ferpe_0306 | -
pyruvate:thiamin diphosphate acetaldehydetransferase (decarboxylating) | H(+) + H(+) + pyruvate + Thiamine diphosphate <-> CO(2) + 2-Hydroxyethyl-ThPP | intracellular | 1.2.4.1, 2.2.1.6, 4.1.1.1 | Ferpe_0825 or Ferpe_1200 or Ferpe_1201 or Ferpe_1202 or Ferpe_1203 | -
R03270 | H(+) + [Dihydrolipoyllysine-residue acetyltransferase] S-acetyldihydrolipoyllysine + Thiamine diphosphate <-> 2-Hydroxyethyl-ThPP + Enzyme N6-(lipoyl)lysine | intracellular | 1.2.4.1 | Ferpe_0825 or Ferpe_1200 or Ferpe_1201 or Ferpe_1202 or Ferpe_1203 | -
acetyl-CoA:enzyme N6-(dihydrolipoyl)lysine S-acetyltransferase | dihydrolipoylprotein + acetyl-CoA(4-) <-> CoA + [Dihydrolipoyllysine-residue acetyltransferase] S-acetyldihydrolipoyllysine | intracellular | 2.3.1.12 | Ferpe_0825 or Ferpe_1200 or Ferpe_1201 or Ferpe_1202 or Ferpe_1203 | -